AGORA2 Clostridium difficile NAP08, a genome-scale metabolic model of Clostridium difficile NAP08: subsystems with one or two reactions

- 4-Aminobutanal + Water + Nicotinamide adenine dinucleotide → 4-Aminobutanoate + 2 proton + Nicotinamide adenine dinucleotide - reduced in the cytosol. Aminobutyraldehyde Dehydrogenase (EC 1.2.1.-, 1.2.1.19, 1.2.1.3), encoded by 525259.3.peg.18.
- 4-Aminobutanal + Water + Nicotinamide adenine dinucleotide phosphate ⇌ 4-Aminobutanoate + 2 proton + Nicotinamide adenine dinucleotide phosphate - reduced in the cytosol. 4-Aminobutyraldehyde:nad[c]+ oxidoreductase (EC 1.2.1.3), encoded by 525259.3.peg.18.
Subsystem: Beta-alanine metabolism

- (2-Aminoethyl)phosphonate + Pyruvate → L-alanine + Phosphonoacetaldehyde in the cytosol. 2 aminoethylphosphonate pyruvate transaminase (EC 2.6.1.37), encoded by 525259.3.peg.1332.
Subsystem: Phosphonate and phosphinate metabolism

- 2-Demethylmenaquinone 8 + S-Adenosyl-L-methionine ⇌ S-Adenosyl-L-homocysteine + proton + Menaquinone 8 in the cytosol. S-adenosylmethione:2-demthylmenaquinone methyltransferase (menaquinone 8), encoded by 525259.3.peg.2151.
- S-Adenosyl-L-methionine + Demethylphylloquinone ⇌ S-Adenosyl-L-homocysteine + proton + phylloquinone in the cytosol. 2-heptaprenyl-1,4-naphthoquinone methyltransferase (EC 2.1.1.163) (EC 2.1.1.-), encoded by 525259.3.peg.2151.
Subsystem: Ubiquinone and other terpenoid-quinone biosynthesis

- 3-dehydro-Deoxycholate + proton + Nicotinamide adenine dinucleotide - reduced ⇌ deoxycholic acid + Nicotinamide adenine dinucleotide in the cytosol. NAD(H)-dependent 3-alpha-hydroxysteroid reductase, cholate 7-alpha/beta dehydroxylation pathway, encoded by 525259.3.1502.peg.
- 3-dehydro-Lithocholate + proton + Nicotinamide adenine dinucleotide - reduced ⇌ lithocholate + Nicotinamide adenine dinucleotide in the cytosol. NAD(H)-dependent 3-alpha-hydroxysteroid reductase , chenodeoxycholate & ursodeoxycholate 7-alpha/beta dehydroxylation pathway, encoded by 525259.3.1502.peg.
Subsystem: Bile acid metabolism

- dTTP + D-Glucose 1-phosphate + proton → dTDP-glucose(2-) + Diphosphate in the cytosol. Glucose-1-Phosphate Thymidylyltransferase (EC 2.7.7.24), encoded by 525259.3.peg.3289.
- dTDP-glucose(2-) → dTDP-4-dehydro-6-deoxy-alpha-D-glucose(2-) + Water in the cytosol. DTDPglucose 4, 6-Dehydratase (EC 4.2.1.46), encoded by 525259.3.peg.3291.
Subsystem: Nucleotide sugar metabolism

- ATP + L-glutamate + tRNA (Glu) → AMP + L-Glutamyl-tRNA(Glu) + Diphosphate in the cytosol. Glutamyl-tRNA synthetase (EC 6.1.1.17), encoded by 525259.3.peg.3413.
Subsystem: tRNA Charging

- GTP + Water → 7,8-dihydroneopterin 3-triphosphate(4-) + Formate + proton in the cytosol. GTP Cyclohydrolase I (EC 3.5.4.16), encoded by 525259.3.2836_1.peg.
Subsystem: Tetrahydrobiopterin metabolism

- Carbon dioxide + Water ⇌ proton + Bicarbonate in the cytosol. Carboxylic Acid Dissociation (EC 4.2.1.1), encoded by 525259.3.peg.11.
Subsystem: Miscellaneous

- Water + Isochorismate → 2,3-Dihydro-2,3-dihydroxybenzoate + Pyruvate in the cytosol. isochorismatase (EC 3.3.2.1), encoded by 525259.3.peg.3089.
- Isochorismate → Pyruvate + Salicylic acid, o-Hydroxybenzoic acid in the cytosol. Isochorismate pyruvate-lyase (salicylate-forming) (EC 4.1.99.-), encoded by 525259.3.peg.3315.
Subsystem: Biosynthesis of siderophore group nonribosomal peptides

- cis,cis-Muconate + proton ⇌ mucolactone in the cytosol. muconate cycloisomerase (EC 5.5.1.1), encoded by 525259.3.peg.2776.
Subsystem: Benzoate degradation

- 2-Methylnaphthalene + Fumarate → Naphthyl-2-methyl-succinic acid in the cytosol. Spore photoproduct lyase (EC 4.1.99.-), encoded by 525259.3.peg.3315.
Subsystem: Naphthalene degradation

- proton + Nicotinamide adenine dinucleotide - reduced + Nitrate → Water + Nicotinamide adenine dinucleotide + Nitrite in the cytosol. nitrate reductase NADH (EC 1.7.1.1), encoded by 525259.3.3239_35.peg.
- proton + Nicotinamide adenine dinucleotide phosphate - reduced + Nitrate → Water + Nicotinamide adenine dinucleotide phosphate + Nitrite in the cytosol. nitrate reductase NADPH (EC 1.7.1.3), encoded by 525259.3.3239_35.peg.
Subsystem: Nitrogen metabolism

- Water + Diphosphate → proton + 2 hydrogenphosphate in the cytosol. Inorganic Diphosphatase (EC 3.6.1.1), encoded by 525259.3.peg.1999.
Subsystem: Oxidative phosphorylation

- ATP + Lipoate ⇌ lipoyl-AMP(1-) + Diphosphate in the cytosol. RE1944 (EC 2.3.1.65), encoded by 525259.3.peg.1768 or 525259.3.peg.2433 or 525259.3.peg.3418.
Subsystem: Lipoate metabolism

- ATP + Water + Selenide → AMP + hydrogenphosphate + Selenophosphate in the cytosol. Selenophosphate Synthase (EC 2.7.9.3), encoded by 525259.3.peg.831.
Subsystem: Selenoamino acid metabolism

- dTDP-4-dehydro-6-deoxy-L-mannose(2-) + proton + Nicotinamide adenine dinucleotide phosphate - reduced ⇌ dTDP-L-rhamnose + Nicotinamide adenine dinucleotide phosphate in the cytosol. dTDP-4-dehydrorhamnose reductase, reversible (EC 1.1.1.133), encoded by 525259.3.peg.3288.
Subsystem: Lipopolysaccharide biosynthesis

- Hydrogen peroxide + Reduced thioredoxin → 2 Water + Oxidized thioredoxin in the cytosol. hydrogen peroxide reductase (thioredoxin) (EC 1.11.1.7), encoded by 525259.3.peg.1211 or 525259.3.peg.2468 or 525259.3.peg.986.
Subsystem: ROS detoxification

- Water + Peptide-L-methionine + Oxidized thioredoxin ⇌ Peptide-L-methionine (R)-S-oxide + Reduced thioredoxin in the cytosol. Peptide-methionine thioredoxin-disulfide S-oxidoreductase, encoded by 525259.3.peg.58.
Subsystem: Others